Butanoate metabolism in an organism or community that the file does not name
Subsystem of SRR9222281.asm1 (Gibbons-Lab/2021_microbiome_course_data), a genome-scale metabolic model of an organism or community that the file does not name. It holds 17 reactions and 29 genes.
The model file names no subsystems; reactions are grouped by the subsystem or pathway that their identifiers have in BiGG, VMH, KEGG or MetaCyc, so a group may be only a fragment of its pathway.

1. Alcohol dehydrogenase (butanol) NADP depnedent (ALCD4y), EC 1.1.1.-, 1.1.1.1, 1.1.1.188, 1.1.1.2, 1.1.1.21
   Butanol + NADP+ → Butanal + H+ + NADPH  (cytosol)
   Genes: k141_261_22

2. Butanol synthase (BTS), EC 1.1.1.-
   Butanal + H+ + NADH ⇌ 1-Butanol + NAD+  (cytosol)
   Genes: k141_1483_168 or k141_2128_16 or k141_2288_8 or k141_2468_2 or k141_259_61 or k141_261_22 or k141_2633_2 or k141_90_11

3. Butanol synthase (NADPH) (BTS_nadph), EC 1.1.1.-, 1.1.1.1, 1.1.1.188, 1.1.1.2, 1.1.1.21
   Butanal + H+ + NADPH → 1-Butanol + NADP+  (cytosol)
   Genes: k141_261_22 or k141_492_45

4. 3-HYDROXYBUTYRATE-DEHYDROGENASE-RXN (BDH), EC 1.1.1.30
   (R)-3-Hydroxybutanoate + NAD+ ⇌ Acetoacetate + H+ + NADH  (cytosol)
   Genes: k141_2025_73

5. R R  butanediol dehydrogenase (BTDD_RR), EC 1.1.1.4
   R R 2 3 Butanediol + NAD+ ⇌ R Acetoin + H+ + NADH  (cytosol)
   Genes: k141_1531_20 or k141_1620_2 or k141_1654_39 or k141_2288_163 or k141_254_33 or k141_259_59

6. Acetoin dehydrogenase (ACTD), EC 1.1.1.303
   R Acetoin + NAD+ → Diacetyl + H+ + NADH  (cytosol)
   Genes: k141_2025_73 or k141_2288_8

7. ACTD_1
   Diacetyl + NADH + H+ → R Acetoin + NAD+  (cytosol)
   Genes: k141_2029_3

8. Acetoin dehydrogenase (ACTDa)
   R Acetoin + NADP+ → Diacetyl + H+ + NADPH  (cytosol)
   Genes: k141_2025_73 or k141_2288_8

9. SAOR
   Diacetyl + NADH + H+ → S-acetoin + NAD+  (cytosol)
   Genes: k141_2029_3

10. AAAN
   Acetaldehyde + Acetyl-CoA + H+ + NADH ⇌ S-acetoin + CoA + NAD+  (cytosol)
   Genes: k141_332_1 and k141_674_1

11. HCO3 equilibration reaction (HCO3E), EC 4.2.1.1
   CO2 + H2O ⇌ H+ + Bicarbonate  (cytosol)
   Genes: k141_1125_149 or k141_1585_150 or k141_754_4 (can also be spontaneous)

12. HMGL_2
   Hydroxymethylglutaryl CoA → Acetoacetate + Acetyl-CoA  (cytosol)
   Genes: k141_1483_65 or k141_1527_6 or k141_1585_64 or k141_2025_211

13. T2ECR
   Crotonoyl-CoA + H+ + NADPH → Butanoyl-CoA + NADP+  (cytosol)
   Genes: k141_2600_1

14. BNOCA
   Butanoyl-CoA + H+ + NADPH → Butanal + CoA + NADP+  (cytosol)
   Genes: k141_261_22

15. Butyryl-coA reductase (NADH) (BTCOARx), EC 1.2.1.10, 1.2.1.57, 1.2.1.87
   Butanoyl-CoA + H+ + NADH → Butanal + CoA + NAD+  (cytosol)
   Genes: k141_261_22

16. Phosphate butyryltransferase (PBUTT), EC 2.3.1.19
   Butanoyl-CoA + Phosphate ⇌ Butanoyl phosphate + CoA  (cytosol)
   Genes: k141_198_3 or k141_2025_179

17. VACOAI_2
   4 H+ + Vinylacetyl-CoA ⇌ Crotonyl-CoA  (cytosol)

Genes: k141_332_1, k141_674_1, k141_2025_73, k141_2288_8, k141_2029_3, k141_261_22, k141_1531_20, k141_1620_2, k141_1654_39, k141_2288_163, k141_254_33, k141_259_59, k141_1483_168, k141_2128_16, k141_2468_2, k141_259_61, k141_2633_2, k141_90_11, k141_492_45, k141_1125_149, k141_1585_150, k141_754_4, k141_1483_65, k141_1527_6, k141_1585_64, k141_2025_211, k141_198_3, k141_2025_179, k141_2600_1